Carbon metabolism - Shewanella baltica OS678
KEGG pathway sbt01200
Organism: Shewanella baltica OS678 (Prokaryotes > Bacteria > other Gammaproteobacteria > Shewanella)
Genes are placed on KEGG's reference pathway by orthology. The organism may not use every step.
Class: Pathway map

Carbon metabolism is the most basic aspect of life. This map presents an overall view of central carbon metabolism, where the number of carbons is shown for each compound denoted by a circle, excluding a cofactor (CoA, CoM, THF, or THMPT) that is replaced by an asterisk. The map contains carbon utilization pathways of glycolysis (map00010), pentose phosphate pathway (map00030), and citrate cycle (map00020), and six known carbon fixation pathways (map00710 and map00720) as well as some pathways of methane metabolism (map00680). The six carbon fixation pathways are: (1) reductive pentose phosphate cycle (Calvin cycle) in plants and cyanobacteria that perform oxygenic photosynthesis, (2) reductive citrate cycle in photosynthetic green sulfur bacteria and some chemolithoautotrophs, (3) 3-hydroxypropionate bi-cycle in photosynthetic green nonsulfur bacteria, two variants of 4-hydroxybutyrate pathways in Crenarchaeota called (4) hydroxypropionate-hydroxybutyrate cycle and (5) dicarboxylate-hydroxybutyrate cycle, and (6) reductive acetyl-CoA pathway in methanogenic bacteria.

Pentose phosphate pathway (Pentose phosphate cycle) (module M00004, complete in this genome):
Step 1: beta-D-Glucose 6-phosphate => D-Glucono-1,5-lactone 6-phosphate. beta-D-Glucose 6-phosphate + NADP+ <=> D-Glucono-1,5-lactone 6-phosphate + NADPH + H+ (R02736, EC 1.1.1.363, 1.1.1.49). Catalysed by glucose-6-phosphate 1-dehydrogenase: Sbal678_2178. Alternatively: beta-D-Glucose 6-phosphate + NAD+ <=> D-Glucono-1,5-lactone 6-phosphate + NADH + H+ (R10907, EC 1.1.1.363). Catalysed by glucose-6-phosphate 1-dehydrogenase: Sbal678_2178.
Step 2: D-Glucono-1,5-lactone 6-phosphate => 6-Phospho-D-gluconate. D-Glucono-1,5-lactone 6-phosphate + H2O <=> 6-Phospho-D-gluconate (R02035, EC 3.1.1.31). Catalysed by 6-phosphogluconolactonase: Sbal678_2179.
Step 3: 6-Phospho-D-gluconate => D-Ribulose 5-phosphate. 6-Phospho-D-gluconate + NADP+ <=> D-Ribulose 5-phosphate + CO2 + NADPH + H+ (R01528, EC 1.1.1.44). Catalysed by 6-phosphogluconate dehydrogenase: Sbal678_2979. Alternatively: 6-Phospho-D-gluconate + NAD+ <=> D-Ribulose 5-phosphate + CO2 + NADH + H+ (R10221, EC 1.1.1.343). Catalysed by 6-phosphogluconate dehydrogenase: Sbal678_2979.
Step 4: D-Ribulose 5-phosphate <=> D-Xylulose 5-phosphate (R01529, EC 5.1.3.1). Catalysed by ribulose-phosphate 3-epimerase: Sbal678_4229.
Step 5: From the product of step 3: D-Ribulose 5-phosphate <=> D-Ribose 5-phosphate. D-Ribose 5-phosphate <=> D-Ribulose 5-phosphate (R01056, EC 5.3.1.6). Catalysed by ribose 5-phosphate isomerase A: Sbal678_3532.
Step 6: D-Ribose 5-phosphate + D-Xylulose 5-phosphate <=> Sedoheptulose 7-phosphate + D-Glyceraldehyde 3-phosphate. Sedoheptulose 7-phosphate + D-Glyceraldehyde 3-phosphate <=> D-Ribose 5-phosphate + D-Xylulose 5-phosphate (R01641, EC 2.2.1.1). Catalysed by transketolase: Sbal678_3682.
Step 7: Sedoheptulose 7-phosphate + D-Glyceraldehyde 3-phosphate <=> D-Erythrose 4-phosphate + D-Fructose 6-phosphate (R08575, EC 2.2.1.2). Catalysed by transaldolase: Sbal678_1174.
Step 8: D-Erythrose 4-phosphate + D-Xylulose 5-phosphate <=> D-Fructose 6-phosphate + D-Glyceraldehyde 3-phosphate. D-Fructose 6-phosphate + D-Glyceraldehyde 3-phosphate <=> D-Erythrose 4-phosphate + D-Xylulose 5-phosphate (R01067, EC 2.2.1.1). Catalysed by transketolase: Sbal678_3682.
Step 9: D-Fructose 6-phosphate <=> alpha-D-Glucose 6-phosphate. alpha-D-Glucose 6-phosphate <=> D-Fructose 6-phosphate (R13199, EC 5.3.1.9). Catalysed by glucose-6-phosphate isomerase: Sbal678_1173.
Step 10: alpha-D-Glucose 6-phosphate <=> beta-D-Glucose 6-phosphate (R02739, EC 5.3.1.9). Catalysed by glucose-6-phosphate isomerase: Sbal678_1173.

Citrate cycle (TCA cycle, Krebs cycle) (module M00009, complete in this genome):
Step 1: Acetyl-CoA + Oxaloacetate <=> Citrate. Citrate + CoA <=> Acetyl-CoA + H2O + Oxaloacetate (R00351, EC 2.3.3.1, 2.3.3.5). Catalysed by citrate synthase: Sbal678_2636; 2-methylcitrate synthase: Sbal678_4175.
Step 2: Citrate => Isocitrate. Citrate <=> cis-Aconitate + H2O (R01325, EC 4.2.1.3). Catalysed by aconitate hydratase 2 / 2-methylisocitrate dehydratase: Sbal678_4079. Then: Isocitrate <=> cis-Aconitate + H2O (R01900, EC 4.2.1.3). Catalysed by aconitate hydratase 2 / 2-methylisocitrate dehydratase: Sbal678_4079. Alternatively: Citrate <=> Isocitrate (R01324, EC 4.2.1.3). Catalysed by aconitate hydratase 2 / 2-methylisocitrate dehydratase: Sbal678_4079.
Step 3: Isocitrate => 2-Oxoglutarate. Isocitrate + NADP+ <=> Oxalosuccinate + NADPH + H+ (R01899, EC 1.1.1.42). Catalysed by isocitrate dehydrogenase: Sbal678_2591. Then: Oxalosuccinate <=> 2-Oxoglutarate + CO2 (R00268, EC 1.1.1.42). Catalysed by isocitrate dehydrogenase: Sbal678_2591. Alternatively: Isocitrate + NADP+ <=> 2-Oxoglutarate + CO2 + NADPH + H+ (R00267, EC 1.1.1.42). Catalysed by isocitrate dehydrogenase: Sbal678_2591. Alternatively: Isocitrate + NAD+ <=> 2-Oxoglutarate + CO2 + NADH + H+ (R00709, EC 1.1.1.41). Catalysed by isocitrate dehydrogenase (NAD+): Sbal678_1427.
Step 4: 2-Oxoglutarate + Enzyme N6-(lipoyl)lysine => [Dihydrolipoyllysine-residue succinyltransferase] S-succinyldihydrolipoyllysine. 2-Oxoglutarate + Thiamin diphosphate <=> 3-Carboxy-1-hydroxypropyl-ThPP + CO2 (R00621, EC 1.2.4.2). Catalysed by 2-oxoglutarate dehydrogenase E1 component: Sbal678_2631. Then: 3-Carboxy-1-hydroxypropyl-ThPP + Enzyme N6-(lipoyl)lysine <=> [Dihydrolipoyllysine-residue succinyltransferase] S-succinyldihydrolipoyllysine + Thiamin diphosphate (R03316, EC 1.2.4.2). Catalysed by 2-oxoglutarate dehydrogenase E1 component: Sbal678_2631. Alternatively: 2-Oxoglutarate + Enzyme N6-(lipoyl)lysine <=> [Dihydrolipoyllysine-residue succinyltransferase] S-succinyldihydrolipoyllysine + CO2 (R01700, EC 1.2.4.2). Catalysed by 2-oxoglutarate dehydrogenase E1 component: Sbal678_2631.
Step 5: [Dihydrolipoyllysine-residue succinyltransferase] S-succinyldihydrolipoyllysine => Succinyl-CoA + Enzyme N6-(dihydrolipoyl)lysine. Succinyl-CoA + Enzyme N6-(dihydrolipoyl)lysine <=> CoA + [Dihydrolipoyllysine-residue succinyltransferase] S-succinyldihydrolipoyllysine (R02570, EC 2.3.1.61). Catalysed by 2-oxoglutarate dehydrogenase E2 component (dihydrolipoamide succinyltransferase): Sbal678_2630.
Step 6: Enzyme N6-(dihydrolipoyl)lysine => Enzyme N6-(lipoyl)lysine. Enzyme N6-(dihydrolipoyl)lysine + NAD+ <=> Enzyme N6-(lipoyl)lysine + NADH + H+ (R07618, EC 1.8.1.4). Catalysed by dihydrolipoyl dehydrogenase: Sbal678_4085.
Step 7: Succinyl-CoA <=> Succinate. ATP + Succinate + CoA <=> ADP + Orthophosphate + Succinyl-CoA (R00405, EC 6.2.1.5). Catalysed by succinyl-CoA synthetase alpha subunit: Sbal678_2628; succinyl-CoA synthetase beta subunit: Sbal678_2629.
Step 8: Succinate <=> Fumarate. Quinone + Succinate <=> Hydroquinone + Fumarate (R02164, EC 1.3.5.1). Catalysed by succinate dehydrogenase flavoprotein subunit: Sbal678_2633; succinate dehydrogenase iron-sulfur subunit: Sbal678_2632; succinate dehydrogenase cytochrome b subunit: Sbal678_2635; succinate dehydrogenase membrane anchor subunit: Sbal678_2634.
Step 9: Fumarate <=> (S)-Malate. (S)-Malate <=> Fumarate + H2O (R01082, EC 4.2.1.2). Catalysed by fumarate hydratase, class I: Sbal678_1990; fumarate hydratase, class II: Sbal678_0545.
Step 10: (S)-Malate <=> Oxaloacetate. (S)-Malate + NAD+ <=> Oxaloacetate + NADH + H+ (R00342, EC 1.1.1.37). Catalysed by malate dehydrogenase: Sbal678_3839.

Glycolysis, core module involving three-carbon compounds (module M00002, complete in this genome):
Step 1: Glycerone phosphate <=> D-Glyceraldehyde 3-phosphate. D-Glyceraldehyde 3-phosphate <=> Glycerone phosphate (R01015, EC 5.3.1.1). Catalysed by triosephosphate isomerase (TIM): Sbal678_3436.
Step 2: D-Glyceraldehyde 3-phosphate <=> 3-Phospho-D-glyceroyl phosphate. D-Glyceraldehyde 3-phosphate + Orthophosphate + NAD+ <=> 3-Phospho-D-glyceroyl phosphate + NADH + H+ (R01061, EC 1.2.1.12). Catalysed by glyceraldehyde 3-phosphate dehydrogenase (phosphorylating): Sbal678_2207, Sbal678_2209.
Step 3: 3-Phospho-D-glyceroyl phosphate <=> 3-Phospho-D-glycerate. ATP + 3-Phospho-D-glycerate <=> ADP + 3-Phospho-D-glyceroyl phosphate (R01512, EC 2.7.2.3). Catalysed by phosphoglycerate kinase: Sbal678_3680.
Step 4: 3-Phospho-D-glycerate <=> 2-Phospho-D-glycerate. 2-Phospho-D-glycerate <=> 3-Phospho-D-glycerate (R01518, EC 5.4.2.12). Catalysed by 2,3-bisphosphoglycerate-independent phosphoglycerate mutase: Sbal678_0047.
Step 5: 2-Phospho-D-glycerate <=> Phosphoenolpyruvate. 2-Phospho-D-glycerate <=> Phosphoenolpyruvate + H2O (R00658, EC 4.2.1.11). Catalysed by enolase 1/2/3: Sbal678_3286.
Step 6: Phosphoenolpyruvate => Pyruvate. ATP + Pyruvate <=> ADP + Phosphoenolpyruvate (R00200, EC 2.7.1.40). Catalysed by pyruvate kinase: Sbal678_2176.

Methylcitrate cycle (module M00982, complete in this genome):
Step 1: Oxaloacetate + Propanoyl-CoA <=> 2-Methylcitrate. 2-Methylcitrate + CoA <=> Propanoyl-CoA + Oxaloacetate + H2O (R00931, EC 2.3.3.5). Catalysed by 2-methylcitrate synthase: Sbal678_4175.
Step 2: 2-Methylcitrate => 2-Methyl-trans-aconitate. 2-Methylcitrate <=> 2-Methyl-trans-aconitate + H2O (R11263, EC 4.2.1.117). Catalysed by 2-methylcitrate dehydratase (2-methyl-trans-aconitate forming): Sbal678_4176.
Step 3: 2-Methyl-trans-aconitate <=> (Z)-But-2-ene-1,2,3-tricarboxylate (R11264, EC 5.3.3.-). Catalysed by 2-methylaconitate isomerase: Sbal678_4177.
Step 4: (Z)-But-2-ene-1,2,3-tricarboxylate <=> (2S,3R)-3-Hydroxybutane-1,2,3-tricarboxylate. (2S,3R)-3-Hydroxybutane-1,2,3-tricarboxylate <=> (Z)-But-2-ene-1,2,3-tricarboxylate + H2O (R04425, EC 4.2.1.99). Catalysed by aconitate hydratase 2 / 2-methylisocitrate dehydratase: Sbal678_4079.
Step 5: (2S,3R)-3-Hydroxybutane-1,2,3-tricarboxylate <=> Succinate. (2S,3R)-3-Hydroxybutane-1,2,3-tricarboxylate <=> Pyruvate + Succinate (R00409, EC 4.1.3.30). Catalysed by isocitrate/methylisocitrate lyase: Sbal678_1375; methylisocitrate lyase: Sbal678_4174.
Step 6: Succinate <=> Fumarate. Reaction R02164 (Sbal678_2633, Sbal678_2632, Sbal678_2635, Sbal678_2634), as in step 8 of module M00009.
Step 7: Fumarate <=> (S)-Malate. Reaction R01082 (Sbal678_1990, Sbal678_0545), as in step 9 of module M00009.
Step 8: (S)-Malate <=> Oxaloacetate. Reaction R00342 (Sbal678_3839), as in step 10 of module M00009.

Glyoxylate cycle (module M00012, complete in this genome):
Step 1: Acetyl-CoA + Oxaloacetate <=> Citrate. Reaction R00351 (Sbal678_2636, Sbal678_4175), as in step 1 of module M00009.
Step 2: Citrate => cis-Aconitate. Reaction R01325 (Sbal678_4079), as in step 2 of module M00009.
Step 3: cis-Aconitate => Isocitrate. Reaction R01900 (Sbal678_4079), as in step 2 of module M00009.
Step 4: Isocitrate => Glyoxylate. Isocitrate <=> Succinate + Glyoxylate (R00479, EC 4.1.3.1). Catalysed by isocitrate/methylisocitrate lyase: Sbal678_1375.
Step 5: Acetyl-CoA + Glyoxylate <=> (S)-Malate. (S)-Malate + CoA <=> Acetyl-CoA + H2O + Glyoxylate (R00472, EC 2.3.3.9). Catalysed by malate synthase: Sbal678_1374.
Step 6: (S)-Malate <=> Oxaloacetate. Reaction R00342 (Sbal678_3839), as in step 10 of module M00009.

Entner-Doudoroff pathway, glucose-6P => glyceraldehyde-3P + pyruvate (module M00008, complete in this genome):
Step 1: beta-D-Glucose 6-phosphate => D-Glucono-1,5-lactone 6-phosphate. Reaction R02736 (Sbal678_2178), as in step 1 of module M00004.
Step 2: D-Glucono-1,5-lactone 6-phosphate => 6-Phospho-D-gluconate. Reaction R02035 (Sbal678_2179), as in step 2 of module M00004.
Step 3: 6-Phospho-D-gluconate => 2-Dehydro-3-deoxy-6-phospho-D-gluconate. 6-Phospho-D-gluconate <=> 2-Dehydro-3-deoxy-6-phospho-D-gluconate + H2O (R02036, EC 4.2.1.12). Catalysed by phosphogluconate dehydratase: Sbal678_2180.
Step 4: 2-Dehydro-3-deoxy-6-phospho-D-gluconate <=> D-Glyceraldehyde 3-phosphate + Pyruvate (R05605, EC 4.1.2.14). Catalysed by 2-dehydro-3-deoxyphosphogluconate aldolase / (4S)-4-hydroxy-2-oxoglutarate aldolase: Sbal678_2181.

Glycine cleavage system (module M00621, complete in this genome):
Step 1: Glycine + Lipoylprotein <=> [Protein]-S8-aminomethyldihydrolipoyllysine + CO2 (R03425, EC 1.4.4.2). Catalysed by glycine cleavage system P protein (glycine dehydrogenase): Sbal678_3829.
Step 2: [Protein]-S8-aminomethyldihydrolipoyllysine + Tetrahydrofolate <=> Dihydrolipoylprotein + 5,10-Methylenetetrahydrofolate + Ammonia (R04125, EC 2.1.2.10). Catalysed by glycine cleavage system T protein (aminomethyltransferase): Sbal678_3831.
Step 3: Dihydrolipoylprotein => Lipoylprotein. Dihydrolipoylprotein + NAD+ <=> Lipoylprotein + NADH + H+ (R03815, EC 1.8.1.4). Catalysed by dihydrolipoyl dehydrogenase: Sbal678_4085.
Step 4: From the substrate of step 2: Glycine + Tetrahydrofolate => Ammonia + 5,10-Methylenetetrahydrofolate. Glycine + Tetrahydrofolate + NAD+ <=> 5,10-Methylenetetrahydrofolate + Ammonia + CO2 + NADH + H+ (R01221, EC 1.4.1.27). Catalysed by glycine cleavage system P protein (glycine dehydrogenase): Sbal678_3829; dihydrolipoyl dehydrogenase: Sbal678_4085; glycine cleavage system T protein (aminomethyltransferase): Sbal678_3831; glycine cleavage system H protein: Sbal678_3830.

Serine biosynthesis, glycerate-3P => serine (module M00020, complete in this genome):
Step 1: 3-Phospho-D-glycerate => 3-Phosphonooxypyruvate. 3-Phospho-D-glycerate + NAD+ <=> 3-Phosphonooxypyruvate + NADH + H+ (R01513, EC 1.1.1.95). Catalysed by D-3-phosphoglycerate dehydrogenase / 2-oxoglutarate reductase: Sbal678_0895.
Step 2: 3-Phosphonooxypyruvate => O-Phospho-L-serine. O-Phospho-L-serine + 2-Oxoglutarate <=> 3-Phosphonooxypyruvate + L-Glutamate (R04173, EC 2.6.1.52). Catalysed by phosphoserine aminotransferase: Sbal678_2403.
Step 3: O-Phospho-L-serine => L-Serine. O-Phospho-L-serine + H2O <=> L-Serine + Orthophosphate (R00582, EC 3.1.3.3). Catalysed by phosphoserine phosphatase: Sbal678_3368.

Cysteine biosynthesis, serine => cysteine (module M00021, complete in this genome):
Step 1: L-Serine => O-Acetyl-L-serine. L-Serine + Acetyl-CoA <=> O-Acetyl-L-serine + CoA (R00586, EC 2.3.1.30). Catalysed by serine O-acetyltransferase: Sbal678_2505.
Step 2: O-Acetyl-L-serine + Hydrogen sulfide => L-Cysteine. O-Acetyl-L-serine + Hydrogen sulfide <=> L-Cysteine + Acetate (R00897, EC 2.5.1.47). Catalysed by cysteine synthase: Sbal678_2166, Sbal678_2769.

Phosphate acetyltransferase-acetate kinase pathway, acetyl-CoA => acetate (module M00579, complete in this genome):
Step 1: Acetyl-CoA <=> Acetyl phosphate. Acetyl-CoA + Orthophosphate <=> CoA + Acetyl phosphate (R00230, EC 2.3.1.8). Catalysed by phosphate acetyltransferase: Sbal678_2778.
Step 2: Acetyl phosphate <=> Acetate. ATP + Acetate <=> ADP + Acetyl phosphate (R00315, EC 2.7.2.1). Catalysed by acetate kinase: Sbal678_2777.

Reductive pentose phosphate cycle (Calvin cycle) (module M00165, partly present):
Step 1: CO2 + D-Ribulose 1,5-bisphosphate => 3-Phospho-D-glycerate. Reaction R00024. No gene is listed for this step.
Step 2: 3-Phospho-D-glycerate <=> 3-Phospho-D-glyceroyl phosphate. Reaction R01512 (Sbal678_3680), as in step 3 of module M00002.
Step 3: 3-Phospho-D-glyceroyl phosphate <=> D-Glyceraldehyde 3-phosphate. Reaction R01061 (Sbal678_2207, Sbal678_2209), as in step 2 of module M00002.
Step 4: D-Glyceraldehyde 3-phosphate <=> Glycerone phosphate. Reaction R01015 (Sbal678_3436), as in step 1 of module M00002.
Step 5: D-Glyceraldehyde 3-phosphate + Glycerone phosphate <=> D-Fructose 1,6-bisphosphate. D-Fructose 1,6-bisphosphate <=> Glycerone phosphate + D-Glyceraldehyde 3-phosphate (R01068, EC 4.1.2.13). Catalysed by fructose-bisphosphate aldolase, class II: Sbal678_3679.
Step 6: D-Fructose 1,6-bisphosphate => D-Fructose 6-phosphate. D-Fructose 1,6-bisphosphate + H2O <=> D-Fructose 6-phosphate + Orthophosphate (R00762, EC 3.1.3.11). Catalysed by fructose-1,6-bisphosphatase I: Sbal678_3875.
Step 7: D-Fructose 6-phosphate + D-Glyceraldehyde 3-phosphate <=> D-Erythrose 4-phosphate + D-Xylulose 5-phosphate. Reaction R01067 (Sbal678_3682), as in step 8 of module M00004.
Step 8: D-Erythrose 4-phosphate + Glycerone phosphate => Sedoheptulose 1,7-bisphosphate. Sedoheptulose 1,7-bisphosphate <=> Glycerone phosphate + D-Erythrose 4-phosphate (R01829, EC 4.1.2.13). Catalysed by fructose-bisphosphate aldolase, class II: Sbal678_3679.
Step 9: From the product of step 7: D-Erythrose 4-phosphate + D-Fructose 6-phosphate <=> Sedoheptulose 7-phosphate + D-Glyceraldehyde 3-phosphate. Reaction R08575 (Sbal678_1174), as in step 7 of module M00004.
Step 10: From the product of step 8: Sedoheptulose 1,7-bisphosphate => Sedoheptulose 7-phosphate. Reaction R01845. No gene is listed for this step.
Step 11: Sedoheptulose 7-phosphate + D-Glyceraldehyde 3-phosphate <=> D-Ribose 5-phosphate + D-Xylulose 5-phosphate. Reaction R01641 (Sbal678_3682), as in step 6 of module M00004.
Step 12: D-Ribose 5-phosphate <=> D-Ribulose 5-phosphate. Reaction R01056 (Sbal678_3532), as in step 5 of module M00004.
Step 13: From the product of step 11: D-Xylulose 5-phosphate <=> D-Ribulose 5-phosphate. Reaction R01529 (Sbal678_4229), as in step 4 of module M00004.
Step 14: D-Ribulose 5-phosphate => D-Ribulose 1,5-bisphosphate. Reaction R01523. No gene is listed for this step.

Photorespiration (module M00532, partly present):
Step 1: D-Ribulose 1,5-bisphosphate => 2-Phosphoglycolate + 3-Phospho-D-glycerate. Reaction R03140. No gene is listed for this step.
Step 2: 2-Phosphoglycolate => Glycolate. Reaction R01334. No gene is listed for this step.
Step 3: Glycolate + Oxygen => Glyoxylate + Hydrogen peroxide. Reaction R00475. No gene is listed for this step.
Step 4: Hydrogen peroxide => Oxygen. 2 Hydrogen peroxide <=> Oxygen + 2 H2O (R00009, EC 1.11.1.6). Catalysed by catalase: Sbal678_0259, Sbal678_1645, Sbal678_3614.
Step 5: From the product of step 3: Glyoxylate + L-Glutamate => 2-Oxoglutarate + Glycine. Glycine + 2-Oxoglutarate <=> Glyoxylate + L-Glutamate (R00372, EC 2.6.1.44). Catalysed by alanine-glyoxylate transaminase / serine-glyoxylate transaminase / serine-pyruvate transaminase: Sbal678_4157.
* Alternative to step 5: Glyoxylate => Glycine. L-Alanine + Glyoxylate <=> Pyruvate + Glycine (R00369, EC 2.6.1.44). Catalysed by alanine-glyoxylate transaminase / serine-glyoxylate transaminase / serine-pyruvate transaminase: Sbal678_4157.
Step 6: Glycine => L-Serine. 5,10-Methylenetetrahydrofolate + Glycine + H2O <=> Tetrahydrofolate + L-Serine (R00945, EC 2.1.2.1). Catalysed by glycine hydroxymethyltransferase: Sbal678_3312.
Step 7: L-Serine + Glyoxylate <=> Hydroxypyruvate + Glycine (R00588, EC 2.6.1.45). Catalysed by alanine-glyoxylate transaminase / serine-glyoxylate transaminase / serine-pyruvate transaminase: Sbal678_4157.
Step 8: Hydroxypyruvate => D-Glycerate. D-Glycerate + NAD+ <=> Hydroxypyruvate + NADH + H+ (R01388, EC 1.1.1.29). Catalysed by glycerate dehydrogenase: Sbal678_1115.
Step 9: D-Glycerate => 3-Phospho-D-glycerate. Reaction R01514. No gene is listed for this step.
Step 10: From the product of step 7: Glycine => Ammonia. Reaction R01221 (Sbal678_3829, Sbal678_4085, Sbal678_3831, Sbal678_3830), as in step 4 of module M00621.

C4-dicarboxylic acid cycle, phosphoenolpyruvate carboxykinase type (module M00170, partly present):
Step 1: Phosphoenolpyruvate => Oxaloacetate. Orthophosphate + Oxaloacetate <=> H2O + Phosphoenolpyruvate + CO2 (R00345, EC 4.1.1.31). Catalysed by phosphoenolpyruvate carboxylase: Sbal678_4247.
Step 2: Oxaloacetate <=> L-Aspartate. Reaction R00355. No gene is listed for this step.
Step 3: L-Aspartate <=> Oxaloacetate. Reaction R00355. No gene is listed for this step.
Step 4: Oxaloacetate => Phosphoenolpyruvate. ATP + Oxaloacetate <=> ADP + Phosphoenolpyruvate + CO2 (R00341, EC 4.1.1.49). Catalysed by phosphoenolpyruvate carboxykinase (ATP): Sbal678_0154.

Further reactions:
* Acetyl-CoA => Malonyl-CoA. ATP + Acetyl-CoA + HCO3- <=> ADP + Orthophosphate + Malonyl-CoA (R00742, EC 6.4.1.2). Catalysed by acetyl-CoA carboxylase biotin carboxyl carrier protein: Sbal678_4012.
* 3-Hydroxypropionyl-CoA => Propenoyl-CoA. 3-Hydroxypropionyl-CoA <=> Propenoyl-CoA + H2O (R03045, EC 4.2.1.17). Catalysed by 3-hydroxyacyl-CoA dehydrogenase / enoyl-CoA hydratase / 3-hydroxybutyryl-CoA epimerase: Sbal678_2864; 3-hydroxyacyl-CoA dehydrogenase / enoyl-CoA hydratase / 3-hydroxybutyryl-CoA epimerase / enoyl-CoA isomerase: Sbal678_0020.
* Crotonoyl-CoA <=> (S)-3-Hydroxybutanoyl-CoA. (S)-3-Hydroxybutanoyl-CoA <=> Crotonoyl-CoA + H2O (R03026, EC 4.2.1.17). Catalysed by 3-hydroxyacyl-CoA dehydrogenase / enoyl-CoA hydratase / 3-hydroxybutyryl-CoA epimerase: Sbal678_2864; 3-hydroxyacyl-CoA dehydrogenase / enoyl-CoA hydratase / 3-hydroxybutyryl-CoA epimerase / enoyl-CoA isomerase: Sbal678_0020.
* (S)-3-Hydroxybutanoyl-CoA <=> Acetoacetyl-CoA. (S)-3-Hydroxybutanoyl-CoA + NAD+ <=> Acetoacetyl-CoA + NADH + H+ (R01975, EC 1.1.1.35). Catalysed by 3-hydroxyacyl-CoA dehydrogenase / enoyl-CoA hydratase / 3-hydroxybutyryl-CoA epimerase: Sbal678_2864; 3-hydroxyacyl-CoA dehydrogenase / enoyl-CoA hydratase / 3-hydroxybutyryl-CoA epimerase / enoyl-CoA isomerase: Sbal678_0020.
* Acetoacetyl-CoA <=> Acetyl-CoA. 2 Acetyl-CoA <=> CoA + Acetoacetyl-CoA (R00238, EC 2.3.1.9). Catalysed by acetyl-CoA C-acetyltransferase: Sbal678_1562.
* Pyruvate => Phosphoenolpyruvate. ATP + Pyruvate + H2O <=> AMP + Phosphoenolpyruvate + Orthophosphate (R00199, EC 2.7.9.2). Catalysed by pyruvate, water dikinase: Sbal678_2604.
* alpha-D-Glucose => alpha-D-Glucose 6-phosphate. ATP + alpha-D-Glucose <=> ADP + alpha-D-Glucose 6-phosphate (R01786, EC 2.7.1.2). Catalysed by glucokinase: Sbal678_1468.
* (S)-Malate <=> Pyruvate. (S)-Malate + NAD+ <=> Pyruvate + CO2 + NADH + H+ (R00214, EC 1.1.1.38). Catalysed by malate dehydrogenase (oxaloacetate-decarboxylating): Sbal678_3786.
* Acetate => Acetyl-CoA. ATP + Acetate + CoA <=> AMP + Diphosphate + Acetyl-CoA (R00235, EC 6.2.1.1). Catalysed by acetyl-CoA synthetase: Sbal678_1832.
* Formate + Tetrahydrofolate => 10-Formyltetrahydrofolate. Tetrahydrofolate + Formate + ATP <=> ADP + Orthophosphate + 10-Formyltetrahydrofolate (R00943, EC 6.3.4.3). Catalysed by formate--tetrahydrofolate ligase: Sbal678_3961.
* 10-Formyltetrahydrofolate => 5,10-Methenyltetrahydrofolate. 5,10-Methenyltetrahydrofolate + H2O <=> 10-Formyltetrahydrofolate + H+ (R01655, EC 3.5.4.9). Catalysed by methylenetetrahydrofolate dehydrogenase (NADP+) / methenyltetrahydrofolate cyclohydrolase: Sbal678_1665.
* 5,10-Methenyltetrahydrofolate => 5,10-Methylenetetrahydrofolate. 5,10-Methylenetetrahydrofolate + NADP+ <=> 5,10-Methenyltetrahydrofolate + NADPH (R01220, EC 1.5.1.5). Catalysed by methylenetetrahydrofolate dehydrogenase (NADP+) / methenyltetrahydrofolate cyclohydrolase: Sbal678_1665.
* 5,10-Methylenetetrahydrofolate => 5-Methyltetrahydrofolate. 5-Methyltetrahydrofolate + NAD+ <=> 5,10-Methylenetetrahydrofolate + NADH + H+ (R07168, EC 1.5.1.54). Catalysed by methylenetetrahydrofolate reductase (NADH): Sbal678_0570.
* 3-Oxopropanoate => Acetyl-CoA. 3-Oxopropanoate + CoA + NAD+ <=> Acetyl-CoA + CO2 + NADH + H+ (R00705, EC 1.2.1.18, 1.2.1.27). Catalysed by malonate-semialdehyde dehydrogenase (acetylating) / methylmalonate-semialdehyde dehydrogenase: Sbal678_1213, Sbal678_1563.
* 3-Oxopropanoate => Acetyl-CoA. 3-Oxopropanoate + CoA + NADP+ <=> Acetyl-CoA + CO2 + NADPH + H+ (R00706, EC 1.2.1.18). Catalysed by malonate-semialdehyde dehydrogenase (acetylating) / methylmalonate-semialdehyde dehydrogenase: Sbal678_1213, Sbal678_1563.
* (S)-Malate <=> Pyruvate + CO2. (S)-Malate + NADP+ <=> Pyruvate + CO2 + NADPH + H+ (R00216, EC 1.1.1.40). Catalysed by malate dehydrogenase (oxaloacetate-decarboxylating)(NADP+): Sbal678_0506.
* D-Ribose 5-phosphate <=> 5-Phospho-alpha-D-ribose 1-diphosphate. ATP + D-Ribose 5-phosphate <=> AMP + 5-Phospho-alpha-D-ribose 1-diphosphate (R01049, EC 2.7.6.1). Catalysed by ribose-phosphate pyrophosphokinase: Sbal678_3769.
* Pyruvate => Acetyl-CoA. Pyruvate + CoA + NAD+ <=> Acetyl-CoA + CO2 + NADH + H+ (R00209, EC 1.2.1.104). Catalysed by pyruvate dehydrogenase E1 component: Sbal678_4087; dihydrolipoyl dehydrogenase: Sbal678_4085; pyruvate dehydrogenase E2 component (dihydrolipoyllysine-residue acetyltransferase): Sbal678_4086.
* Crotonoyl-CoA => Butanoyl-CoA. Butanoyl-CoA + NAD+ <=> Crotonoyl-CoA + NADH + H+ (R01171, EC 1.3.1.44). Catalysed by enoyl-[acyl-carrier protein] reductase / trans-2-enoyl-CoA reductase (NAD+): Sbal678_1673.
* 2-Oxoglutarate => Succinyl-CoA. 2-Oxoglutarate + CoA + NAD+ <=> Succinyl-CoA + CO2 + NADH + H+ (R08549, EC 1.2.1.105). Catalysed by 2-oxoglutarate dehydrogenase E1 component: Sbal678_2631; dihydrolipoyl dehydrogenase: Sbal678_4085; 2-oxoglutarate dehydrogenase E2 component (dihydrolipoamide succinyltransferase): Sbal678_2630.
* alpha-D-Glucose 6-phosphate <=> beta-D-Fructose 6-phosphate (R02740, EC 5.3.1.9). Catalysed by glucose-6-phosphate isomerase: Sbal678_1173.
* L-Serine => Ammonia + Pyruvate. L-Serine <=> Pyruvate + Ammonia (R00220, EC 4.3.1.17, 4.3.1.19). Catalysed by L-serine dehydratase: Sbal678_2526; threonine dehydratase: Sbal678_4158.
* Formate => CO2. Formate + NAD+ <=> H+ + CO2 + NADH (R00519, EC 1.17.1.9). Catalysed by formate dehydrogenase major subunit: Sbal678_3639, Sbal678_4257, Sbal678_4261; formate dehydrogenase iron-sulfur subunit: Sbal678_0109, Sbal678_4258, Sbal678_4262; formate dehydrogenase subunit gamma: Sbal678_0110, Sbal678_4259, Sbal678_4263.
* D-Gluconic acid => 6-Phospho-D-gluconate. ATP + D-Gluconic acid <=> ADP + 6-Phospho-D-gluconate (R01737, EC 2.7.1.12). Catalysed by gluconokinase: Sbal678_4208.
* Formaldehyde => Formate. S-Formylglutathione + H2O <=> Formate + Glutathione (R00527, EC 3.1.2.12). Catalysed by S-formylglutathione hydrolase: Sbal678_2527.
* Formaldehyde => Formate. S-(Hydroxymethyl)glutathione + NAD+ <=> S-Formylglutathione + NADH + H+ (R06983, EC 1.1.1.284). Catalysed by S-(hydroxymethyl)glutathione dehydrogenase / alcohol dehydrogenase: Sbal678_2528.

Modules complete in this genome:
* Serine biosynthesis, glycerate-3P => serine (M00020)
* Cysteine biosynthesis, serine => cysteine (M00021)
* Citrate cycle, first carbon oxidation, oxaloacetate => 2-oxoglutarate (M00010)
* Citrate cycle, second carbon oxidation, 2-oxoglutarate => oxaloacetate (M00011)
* Glyoxylate cycle (M00012)
* Glycolysis, core module involving three-carbon compounds (M00002)
* Pentose phosphate pathway (Pentose phosphate cycle) (M00004)
* PRPP biosynthesis, ribose-5P => PRPP (M00005)
* Pentose phosphate pathway, oxidative phase, glucose-6P => ribulose-5P (M00006)
* Pentose phosphate pathway, non-oxidative phase, fructose-6P => ribose-5P (M00007)
* Entner-Doudoroff pathway, glucose-6P => glyceraldehyde-3P + pyruvate (M00008)
* Citrate cycle (TCA cycle, Krebs cycle) (M00009)
* Glycine cleavage system (M00621)
* Phosphate acetyltransferase-acetate kinase pathway, acetyl-CoA => acetate (M00579)
* CAM (Crassulacean acid metabolism), dark (M00168)
* Pyruvate oxidation, pyruvate => acetyl-CoA (M00307)
* Methylcitrate cycle (M00982)
